Bacteroides (TobyL98/RP2_gutFBA): Phenylalanine metabolism
Organism: Phocaeicola vulgatus ATCC 8482
12 reactions and 12 genes.

reaction | equation | compartment | EC | gene rule | PMID
3-deoxy-D-arabino-heptulosonate 7-phosphate synthetase | H2O + Phosphoenolpyruvate + D-Erythrose 4-phosphate -> phosphate + 2-Dehydro-3-deoxy-D-arabino-heptonate 7-phosphate | cytosol | 2.5.1.54 | 435590.12.peg.2205 | -
3-dehydroquinate synthase | 2-Dehydro-3-deoxy-D-arabino-heptonate 7-phosphate -> phosphate + 3-Dehydroquinate | cytosol | 4.2.3.4 | 435590.12.peg.2032 | -
3-dehydroquinate dehydratase, irreversible | 3-Dehydroquinate -> H2O + 3-Dehydroshikimate | cytosol | 4.2.1.10 | 435590.12.peg.925 | -
shikimate dehydrogenase | H+ + NADPH + 3-Dehydroshikimate <-> NADP+ + Shikimate | cytosol | 1.1.1.25, 1.1.1.282 | 435590.12.peg.2706 | -
shikimate kinase | ATP + Shikimate -> H+ + ADP + Shikimate 5-phosphate | cytosol | 2.7.1.71 | 435590.12.peg.1428 | -
3-phosphoshikimate 1-carboxyvinyltransferase | Phosphoenolpyruvate + Shikimate 5-phosphate <-> phosphate + 5-O-(1-Carboxyvinyl)-3-phosphoshikimate | cytosol | 2.5.1.19 | 435590.12.peg.2025 | -
chorismate synthase | 5-O-(1-Carboxyvinyl)-3-phosphoshikimate -> phosphate + chorismate | cytosol | 4.2.3.5 | 435590.12.peg.2702 | -
chorismate mutase | chorismate -> Prephenate | cytosol | 5.4.99.5 | 435590.12.peg.2205 | -
L-arogenate:2-oxoglutarate aminotransferase | Oxaloacetate + L-Arogenate <-> L-aspartate(1-) + Prephenate | cytosol | - | 435590.12.peg.2206 | -
prephenate dehydratase | H+ + Prephenate -> H2O + CO2 + keto-phenylpyruvate | cytosol | 4.2.1.51, 4.2.1.91 | 435590.12.peg.2207 | -
phenylalanine transaminase | 2-Oxoglutarate + L-phenylalanine <-> L-glutamate(1-) + keto-phenylpyruvate | cytosol | 2.6.1.1, 2.6.1.5, 2.6.1.57 | 435590.12.peg.2206 or (435590.12.peg.2518) | -
4-hydroxy-2-oxopentanoate aldolase | 4-Hydroxy-2-oxopentanoate -> acetaldehyde + pyruvate | cytosol | 4.1.2, 4.1.2.n4, 4.1.3.39 | 435590.12.peg.2831 or 435590.12.peg.4303 | -